One subsystem of 1403336.3 (emmamglass/Bacterial_Pathogens_GENRE_Database), a genome-scale metabolic model of Porphyromonas gingivalis AJW4: 15 reactions and 10 genes.
The model file names no subsystems; reactions are grouped by the subsystem or pathway that their identifiers have in BiGG, VMH, KEGG or MetaCyc, so a group may be only a fragment of its pathway.
The model names genes by KEGG entries, such as pgi:PG_1076. These are probably homologs, not this organism's own genes.

reaction | equation | compartment | EC | gene rule | PMID
2-Methylbutanoyl-Coa:(Acceptor) Oxidoreductase | 2-Methylbutyryl-CoA + A <=> Tiglyl-CoA + AH2 | cytosol | 1.3.8.1, 1.3.99.12, 1.3.99.3 | pgi:PG_1076 or lbj:LBJ_1648 or ctc:CTC_01387 or fnu:FN1424 | -
2-methylpropanoyl-CoA:(acceptor) 2,3-oxidoreductase | Isobutyryl-CoA + A <=> Methacrylyl-CoA + AH2 | cytosol | 1.3.8.1, 1.3.99.-, 1.3.99.12 | pgi:PG_1076 or lbj:LBJ_1648 or ctc:CTC_01387 or fnu:FN1424 | -
Propionyl-Coa Carboxylase | Propionyl-CoA + ATP + H2CO3 => D-methylmalonyl-CoA + ADP + Phosphate + H+ | cytosol | 6.4.1.3 | fsi:Flexsi_0532 | -
Methylmalonyl-Coa Epimerase | L-methylmalonyl-CoA <=> D-methylmalonyl-CoA | cytosol | 5.1.99.1 | pgi:PG_1613 | -
Isovaleryl-Coa Dehydrogenase | Isovaleryl-CoA + FAD <=> Dimethylacryloyl-CoA + FADH2 | cytosol | 1.3.8.4, 1.3.99.10, 1.3.99.3 | lbj:LBJ_1648 | -
Valine Transaminase | 2-Oxoglutarate + L-Valine <=> L-Glutamate + 3-Methyl-2-oxobutanoate | cytosol | 2.6.1.42, 2.6.1.6 | pgn:PGN_1080 | -
Isoleucine Transaminase | 2-Oxoglutarate + L-Isoleucine <=> L-Glutamate + 3MOP | cytosol | 2.6.1.42 | pgn:PGN_1080 | -
BRANCHED-CHAINAMINOTRANSFERLEU-RXN | 2-Oxoglutarate + L-Leucine <=> L-Glutamate + 4MOP | cytosol | 2.6.1.42, 2.6.1.6, 2.6.1.67 | pgn:PGN_1080 | -
3-methyl-2-oxobutanoate dehydrogenase, 4-Methyl-2-oxopentanoate transforming | TPP + 4MOP + H+ <=> 3-Methyl-1-hydroxybutyl-TPP + CO2 | cytosol | 1.2.4.4 | sta:STHERM_c19760 | -
rxn07433 | Lipoamide + 3-Methyl-1-hydroxybutyl-TPP <=> S-(3-Methylbutanoyl)-dihydrolipoamide-E + TPP + H+ | cytosol | 1.2.4.4 | sta:STHERM_c19760 | -
rxn07435 | Lipoamide + 2-Methyl-1-hydroxybutyl-TPP <=> S-(2-Methylbutanoyl)-dihydrolipoamide-E + TPP + H+ | cytosol | 1.2.4.4 | sta:STHERM_c19760 | -
3-methyl-2-oxobutanoate dehydrogenase, 3-Methyl-2-oxopentanoate transforming | 3MOP + TPP + H+ <=> CO2 + 2-Methyl-1-hydroxybutyl-TPP | cytosol | 1.2.4.4 | sta:STHERM_c19760 | -
3-methyl-2-oxobutanoate dehydrogenase, 2-Methyl-1-hydroxypropyl-ThPP transforming | 2-Methyl-1-hydroxypropyl-TPP + Lipoamide <=> TPP + S-(2-Methylpropionyl)-dihydrolipoamide | cytosol | 1.2.4.4 | sta:STHERM_c19760 | -
3-methyl-2-oxobutanoate dehydrogenase | TPP + H+ + 3-Methyl-2-oxobutanoate <=> CO2 + 2-Methyl-1-hydroxypropyl-TPP | cytosol | 1.2.4.4 | sta:STHERM_c19760 | -
(R)-Methylmalonyl-Coa Coa-Carbonylmutase | L-methylmalonyl-CoA <=> Succinyl-CoA | cytosol | 5.4.99.2 | pgi:PG_1656 or pgn:PGN_0456 | -

Genes: sta:STHERM_c19760, pgi:PG_1076, lbj:LBJ_1648, ctc:CTC_01387, fnu:FN1424, fsi:Flexsi_0532, pgn:PGN_1080, pgi:PG_1656, pgn:PGN_0456, pgi:PG_1613

Subsystem: Valine, leucine and isoleucine degradation